Ubiquinone and other terpenoid-quinone biosynthesis in Staphylococcus pseudintermedius (strain HKU10-03)
Subsystem of Path2Models BMID000000140548, a genome-scale metabolic model of Staphylococcus pseudintermedius (strain HKU10-03). It holds 15 reactions and 18 genes.
The model assigns no subsystems; reactions are grouped by the KEGG pathway of their KEGG reaction, so a group may be only a fragment of its pathway. Arrows are two-way because the pipeline did not curate directions.

1. 4-(2-carboxyphenyl)-4-oxobutanoyl-CoA dehydratase (cyclizing), EC 4.1.3.36
   H2O + 1,4-dihydroxy-2-naphthoyl-CoA(4-) <-> H(+) + 4-(2'-carboxyphenyl)-4-oxobutyryl-CoA  (intracellular)
   Genes: SPSINT_0742 or MetaCyc_GH0P_766_MONOMER
   KEGG R07263

2. O-Succinylbenzoate:CoA ligase (AMP-forming), EC 6.2.1.26
   diphosphate(3-) + AMP + 4-(2'-carboxyphenyl)-4-oxobutyryl-CoA <-> CoA + 2-succinatobenzoate + ATP  (intracellular)
   Genes: SPSINT_1556 or MetaCyc_GH0P_1580_MONOMER or MetaCyc_GH0P_1581_MONOMER
   KEGG R04030

3. (1R,6R)-6-hydroxy-2-succinylcyclohexa-2,4-diene-1-carboxylate hydrolyase (2-succinylbenzoate-forming), EC 4.2.1.113
   2-succinatobenzoate + H2O <-> (1R,6R)-2-(3-carboxylatopropanoyl)-6-hydroxycyclohexa-2,4-diene-1-carboxylate  (intracellular)
   Genes: SPSINT_1555 or MetaCyc_GH0P_764_MONOMER
   KEGG R04031

4. 2-succinyl-6-hydroxy-2,4-cyclohexadiene-1-carboxylate synthase, EC 4.2.99.20
   (1R,6R)-2-(3-carboxylatopropanoyl)-6-hydroxycyclohexa-2,4-diene-1-carboxylate + pyruvate <-> 2-succinyl-5-enolpyruvyl-6-hydroxy-3-cyclohexene-1-carboxylate  (intracellular)
   Genes: SPSINT_0741 or MetaCyc_GH0P_765_MONOMER
   KEGG R08166

5. 2-succinyl-5-enolpyruvyl-6-hydroxy-3-cyclohexene-1-carboxylate synthase, EC 2.2.1.9
   H(+) + 2-oxoglutarate + isochorismate(2-) <-> CO(2) + 2-succinyl-5-enolpyruvyl-6-hydroxy-3-cyclohexene-1-carboxylate  (intracellular)
   Genes: SPSINT_0740 or MetaCyc_GH0P_764_MONOMER
   KEGG R08165

6. all-trans-polyprenyl diphosphate:1,4-dihydroxy-2-naphthoate polyprenyltransferase, EC 2.5.1.74
   1,4-dihydroxy-2-naphthoate + all-trans-Octaprenyl diphosphate <-> diphosphate(3-) + CO(2) + 2-Demethylmenaquinone  (intracellular)
   Genes: SPSINT_0738
   KEGG R05617

7. S-adenosyl-L-methione:demethylmenaquinone methyltransferase, EC 2.1.1.163
   H(+) + S-adenosyl-L-homocysteine + Menaquinone <-> S-adenosyl-L-methionine + 2-Demethylmenaquinone  (intracellular)
   Genes: SPSINT_1172
   KEGG R04993

8. R06859, EC 2.1.1.163
   H(+) + Phylloquinone + S-adenosyl-L-homocysteine <-> S-adenosyl-L-methionine + demethylphylloquinone  (intracellular)
   Genes: SPSINT_1172
   KEGG R06859

9. R06858, EC 2.5.1.-
   1,4-dihydroxy-2-naphthoate + Phytyl diphosphate <-> diphosphate(3-) + CO(2) + demethylphylloquinone  (intracellular)
   Genes: SPSINT_0738
   KEGG R06858

10. R08774, EC 2.1.1.201
   S-adenosyl-L-homocysteine + 2-Polyprenyl-3-methyl-6-methoxy-1,4-benzoquinone <-> S-adenosyl-L-methionine + 2-Polyprenyl-6-methoxy-1,4-benzoquinone  (intracellular)
   Genes: SPSINT_1172
   KEGG R08774

11. methyltransferase, EC 2.1.1.163, 2.1.1.201
   H(+) + S-adenosyl-L-homocysteine + 2-Octaprenyl-3-methyl-6-methoxy-1,4-benzoquinone <-> S-adenosyl-L-methionine + 6-methoxy-2-octaprenyl-1,4-benzoquinone  (intracellular)
   Genes: SPSINT_1172
   KEGG R04990

12. chorismate hydroxymutase, EC 5.4.4.2, 5.4.99.6
   chorismate(2-) <-> isochorismate(2-)  (intracellular)
   Genes: SPSINT_0739 or MetaCyc_GH0P_763_MONOMER
   KEGG R01717

13. L-tyrosine:2-oxoglutarate aminotransferase, EC 2.6.1.1, 2.6.1.5, 2.6.1.57, 2.6.1.9
   2-oxoglutarate + L-tyrosine zwitterion <-> 3-(4-hydroxyphenyl)pyruvate + L-glutamate  (intracellular)
   Genes: SPSINT_0436 or SPSINT_2220 or MetaCyc_GH0P_456_MONOMER
   KEGG R00734

14. 4-Hydroxybenzoyl-CoA hydrolase, EC 3.1.2.23
   H2O + 4-hydroxybenzoyl-CoA(4-) <-> H(+) + CoA + 4-hydroxybenzoate  (intracellular)
   Genes: MetaCyc_GH0P_1105_MONOMER
   KEGG R01301

15. 1,4-dihydroxy-2-naphthoyl-CoA hydrolase, EC 3.1.2.28
   H2O + 1,4-dihydroxy-2-naphthoyl-CoA(4-) <-> H(+) + CoA + 1,4-dihydroxy-2-naphthoate  (intracellular)
   KEGG R07262

Genes: SPSINT_0741, MetaCyc_GH0P_765_MONOMER, SPSINT_0742, MetaCyc_GH0P_766_MONOMER, SPSINT_1556, MetaCyc_GH0P_1580_MONOMER, MetaCyc_GH0P_1581_MONOMER, SPSINT_1555, MetaCyc_GH0P_764_MONOMER, SPSINT_0740, SPSINT_0739, MetaCyc_GH0P_763_MONOMER, SPSINT_1172, SPSINT_0738, SPSINT_0436, SPSINT_2220, MetaCyc_GH0P_456_MONOMER, MetaCyc_GH0P_1105_MONOMER